L-rhamnose utilization in Clostridium beijerinckii NCIMB 8052
Subsystem of Clostridium_beijerincki_beijerinckii_NCIMB_8052_SEED_model (yw595/SEED), a genome-scale metabolic model of Clostridium beijerinckii NCIMB 8052. It holds 3 reactions and 3 genes.

- L-Rhamnose ⇌ L-Rhamnulose in the cytosol. L-Rhamnose ketol-isomerase (EC 5.3.1.14), encoded by peg.444.
- ATP + L-Rhamnulose ⇌ ADP + L-Rhamnulose 1-phosphate in the cytosol. ATP:L-rhamnulose 1-phosphotransferase (EC 2.7.1.5), encoded by peg.443.
- L-Rhamnulose 1-phosphate ⇌ Glycerone-phosphate + L-Lactaldehyde in the cytosol. L-Rhamnulose-1-phosphate lactaldehyde-lyase (EC 4.1.2.19), encoded by peg.452.